One subsystem of GCA_000828055.2 (dienerlab/2026_strain_course), a genome-scale metabolic model of an organism or community that the file does not name: 11 reactions and 14 genes.

1. D-glucuronate aldose-ketose-isomerase, EC 5.3.1.12
   Glucuronate ⇌ D-Fructuronate  (cytosol)
   Genes: CP010523_2_584

2. D-glucuronate aldose-ketose-isomerase, EC 5.3.1.12
   beta-D-Glucuronic acid ⇌ D-Fructuronate  (cytosol)
   Genes: CP010523_2_584

3. D-altronate hydro-lyase (2-dehydro-3-deoxy-D-gluconate-forming), EC 4.2.1.7
   D-Altronate → H2O + 2-keto-3-deoxygluconate  (cytosol)
   Genes: CP010523_2_564 or CP010523_2_585

4. ATP:2-dehydro-3-deoxy-D-gluconate 6-phosphotransferase, EC 2.7.1.178, 2.7.1.45
   ATP + 2-keto-3-deoxygluconate → H+ + ADP + 2-Keto-3-deoxy-6-phosphogluconate  (cytosol)
   Genes: CP010523_2_197 or CP010523_2_232

5. 2-dehydro-3-deoxy-D-gluconate-6-phosphate D-glyceraldehyde-3-phosphate-lyase, EC 4.1.2.55, 4.1.2.14
   2-Keto-3-deoxy-6-phosphogluconate ⇌ Pyruvate + Glyceraldehyde3-phosphate  (cytosol)
   Genes: CP010523_2_1819 or CP010523_2_4599

6. 2-dehydro-3-deoxy-D-galactonate-6-phosphate D-glyceraldehyde-3-phosphate-lyase (pyruvate-forming), EC 4.1.2.55, 4.1.2.14
   2-Dehydro-3-deoxy-D-galactonate 6-phosphate ⇌ Pyruvate + Glyceraldehyde3-phosphate  (cytosol)
   Genes: CP010523_2_1819 or CP010523_2_4599

7. D-4-Hydroxy-2-oxoglutarate glyoxylate-lyase, EC 4.1.1.112
   (2R)-2-hydroxy-4-oxopentanedioate ⇌ Pyruvate + Glyoxalate  (cytosol)
   Genes: CP010523_2_1819 or CP010523_2_4349 or CP010523_2_4350 or CP010523_2_4599 or CP010523_2_468 or CP010523_2_469 or CP010523_2_49

8. ATP:2-dehydro-3-deoxy-D-gluconate 6-phosphotransferase, EC 2.7.1.178, 2.7.1.45
   ATP + 2-keto-3-deoxygluconate → H+ + ADP + 2-Dehydro-3-deoxy-D-galactonate 6-phosphate  (cytosol)
   Genes: CP010523_2_197 or CP010523_2_232

9. D-Galacturonate aldose-ketose-isomerase, EC 5.3.1.12
   D-Galacturonate ⇌ D-Tagaturonate  (cytosol)
   Genes: CP010523_2_584

10. D-Altronate:NAD+ 3-oxidoreductase, EC 1.1.1.58
   NAD + D-Altronate ⇌ H+ + NADH + D-Tagaturonate  (cytosol)
   Genes: CP010523_2_2593 or CP010523_2_4432

11. D-Galacturonate aldose-ketose-isomerase, EC 5.3.1.12
   galacturonate ⇌ D-Tagaturonate  (cytosol)
   Genes: CP010523_2_584

Subsystem: D-galacturonate degradation I